Cysteine and methionine metabolism in Clostridium pasteurianum BC1
Subsystem of Clostridium_pasteurianum_BC1_SEED_model (Waschina/gapseqEval), a genome-scale metabolic model of Clostridium pasteurianum BC1. It holds 21 reactions and 35 genes.
The model file names no subsystems; reactions are grouped by the subsystem or pathway that their identifiers have in BiGG, VMH, KEGG or MetaCyc, so a group may be only a fragment of its pathway.

1. acetyl CoA L serine O acetyltransferase (rxn00423_c0), EC 2.3.1.30
   Acetyl-CoA + L-Serine → CoA + O-Acetyl-L-serine  (cytosol_0)
   Genes: fig|86416.3.peg.1273 or fig|86416.3.peg.859 or fig|86416.3.peg.424

2. O3 acetyl L serine hydrogen sulfide 2 amino 2 carboxyethyltransferase (rxn00649_c0), EC 2.5.1.47, 2.5.1.65
   H2S + O-Acetyl-L-serine → Acetate + L-Cysteine  (cytosol_0)
   Genes: fig|86416.3.peg.1734 or fig|86416.3.peg.4196 or fig|86416.3.peg.513 or fig|86416.3.peg.4210 or fig|86416.3.peg.3177

3. O-Acetyl-L-homoserine succinate-lyase (adding cysteine) (rxn02302_c0), EC 2.5.1.48
   L-Cysteine + O-Acetyl-L-homoserine ⇌ Acetate + H+ + Cystathionine  (cytosol_0)
   Genes: fig|86416.3.peg.1639

4. L Cysteine hydrogen sulfide lyase deaminating pyruvate forming (rxn00566_c0), EC 4.1.99.1, 4.4.1.1, 4.4.1.28
   H2O + L-Cysteine → NH3 + Pyruvate + H+ + H2S  (cytosol_0)
   Genes: fig|86416.3.peg.4041 or fig|86416.3.peg.1640

5. 3-Mercaptopyruvate:cyanide sulfurtransferase (rxn02229_c0), EC 2.8.1.2
   Sulfite + Mercaptopyruvate ⇌ Pyruvate + H2S2O3  (cytosol_0)
   Genes: fig|86416.3.peg.783

6. 3-sulfolactate bisulfite-lyase (rxn07449_c0), EC 4.4.1.24
   3-Sulfolactate ⇌ Pyruvate + Sulfite  (cytosol_0)
   Genes: fig|86416.3.peg.1634

7. O acetyl L homoserine acetate lyase L homocysteine forming (rxn06078_c0)
   H2S2O3 + O-Acetyl-L-homoserine + trdrd → Acetate + H+ + Sulfite + Homocysteine + trdox  (cytosol_0)
   Genes: fig|86416.3.peg.1592 or fig|86416.3.peg.4360 or fig|86416.3.peg.4184 or fig|86416.3.peg.924 or fig|86416.3.peg.4195 or fig|86416.3.peg.133

8. 5-Methyltetrahydrofolate:L-homocysteine S-methyltransferase (rxn00693_c0), EC 2.1.1.13
   Homocysteine + 5-Methyltetrahydrofolate ⇌ L-Methionine + Tetrahydrofolate  (cytosol_0)
   Genes: fig|86416.3.peg.2008

9. ATP L methionine S adenosyltransferase (rxn00126_c0), EC 2.5.1.6
   H2O + ATP + L-Methionine → Phosphate + PPi + S-Adenosyl-L-methionine + H+  (cytosol_0)
   Genes: fig|86416.3.peg.4375 or fig|86416.3.peg.3721 or fig|86416.3.peg.4149

10. S-Adenosyl-L-methionine:DNA (cytosine-5-)-methyltransferase (rxn06799_c0), EC 2.1.1.37
   S-Adenosyl-L-methionine + DNA cytosine → S-Adenosyl-homocysteine + H+ + DNA 5-methylcytosine  (cytosol_0)
   Genes: fig|86416.3.peg.4042

11. S-Adenosyl-L-homocysteine homocysteinylribohydrolase (rxn00143_c0), EC 3.2.2.9
   H2O + S-Adenosyl-homocysteine ⇌ Adenine + S-Ribosylhomocysteine  (cytosol_0)
   Genes: fig|86416.3.peg.2870 and fig|86416.3.peg.2870

12. Methylthioadenosine methylthioribohydrolase (rxn01021_c0), EC 3.2.2.16, 3.2.2.9
   H2O + 5-Methylthioadenosine ⇌ Adenine + 5-Methylthio-D-ribose  (cytosol_0)
   Genes: fig|86416.3.peg.2870 and fig|86416.3.peg.2870

13. S-Adenosyl-L-homocysteine hydrolase (rxn00141_c0), EC 3.3.1.1
   H2O + S-Adenosyl-homocysteine ⇌ Homocysteine + Adenosine  (cytosol_0)
   Genes: fig|86416.3.peg.2268 or fig|86416.3.peg.1099 or fig|86416.3.peg.1139

14. S adenosyl L methionine carboxy lyase 5 deoxy 5 adenosyl3 aminopropylmethylsulfonium forming (rxn00127_c0), EC 4.1.1.50
   S-Adenosyl-L-methionine + H+ → CO2 + S-Adenosylmethioninamine  (cytosol_0)
   Genes: fig|86416.3.peg.4078

15. S-Adenosylmethioninamine:putrescine 3-aminopropyltransferase (rxn01406_c0), EC 2.5.1.16
   Putrescine + S-Adenosylmethioninamine → H+ + 5-Methylthioadenosine + Spermidine  (cytosol_0)
   Genes: fig|86416.3.peg.3007

16. O4 succinyl L homoserine hydrogen sulfide S 3 amino 3 carboxypropyltransferase (rxn05957_c0), EC 2.5.1.-, 2.5.1.48
   H2S + O-Succinyl-L-homoserine → Succinate + Homocysteine  (cytosol_0)
   Genes: fig|86416.3.peg.133 or fig|86416.3.peg.924 or fig|86416.3.peg.4195 or fig|86416.3.peg.4184 or fig|86416.3.peg.1592 or fig|86416.3.peg.4360

17. O acetyl L homoserine hydrogen sulfide S 3 amino 3 carboxypropyltransferase (rxn00952_c0), EC 2.5.1.49, 4.2.99.10
   H2S + O-Acetyl-L-homoserine → Acetate + Homocysteine  (cytosol_0)
   Genes: fig|86416.3.peg.924 or fig|86416.3.peg.4195 or fig|86416.3.peg.1592 or fig|86416.3.peg.4360 or fig|86416.3.peg.4184 or fig|86416.3.peg.133

18. Acetyl-CoA:L-homoserine O-acetyltransferase (rxn01303_c0), EC 2.3.1.31
   Acetyl-CoA + L-Homoserine → CoA + O-Acetyl-L-homoserine  (cytosol_0)
   Genes: fig|86416.3.peg.3108

19. 3-Mercaptolactate:NAD+ oxidoreductase (rxn02228_c0), EC 1.1.1.27
   NAD + 3-Mercaptolactate ⇌ NADH + H+ + Mercaptopyruvate  (cytosol_0)
   Genes: fig|86416.3.peg.2966 or fig|86416.3.peg.4796

20. Succinyl-CoA:L-homoserine O-succinyltransferase (rxn01304_c0), EC 2.3.1.46
   Succinyl-CoA + L-Homoserine → CoA + O-Succinyl-L-homoserine  (cytosol_0)
   Genes: fig|86416.3.peg.1591 or fig|86416.3.peg.4423

21. O Succinyl L homoserine succinate lyase deaminating 2 oxobutanoate forming (rxn00740_c0), EC 2.5.1.48, 4.3.1.-
   H2O + O-Succinyl-L-homoserine → NH3 + Succinate + H+ + 2-Oxobutyrate  (cytosol_0)
   Genes: fig|86416.3.peg.1639

Genes: fig|86416.3.peg.1273, fig|86416.3.peg.859, fig|86416.3.peg.424, fig|86416.3.peg.2870, fig|86416.3.peg.1734, fig|86416.3.peg.4196, fig|86416.3.peg.513, fig|86416.3.peg.4210, fig|86416.3.peg.3177, fig|86416.3.peg.133, fig|86416.3.peg.924, fig|86416.3.peg.4195, fig|86416.3.peg.4184, fig|86416.3.peg.1592, fig|86416.3.peg.4360, fig|86416.3.peg.4041, fig|86416.3.peg.1640, fig|86416.3.peg.4375, fig|86416.3.peg.3721, fig|86416.3.peg.4149, fig|86416.3.peg.1639, fig|86416.3.peg.783, fig|86416.3.peg.3108, fig|86416.3.peg.2966, fig|86416.3.peg.4796, fig|86416.3.peg.1634, fig|86416.3.peg.4042, fig|86416.3.peg.2008, fig|86416.3.peg.3007, fig|86416.3.peg.2268, fig|86416.3.peg.1099, fig|86416.3.peg.1139, fig|86416.3.peg.1591, fig|86416.3.peg.4423, fig|86416.3.peg.4078